Glycosylphosphatidylinositol (GPI)-anchor biosynthesis in Arabidopsis thaliana
Subsystem of Arabidopsis (sysbiolux/ISB705MetabolicNetworkModeling), a genome-scale metabolic model of Arabidopsis thaliana. It holds 3 reactions and 22 genes.
The model file names no subsystems; reactions are grouped by the subsystem or pathway that their identifiers have in BiGG, VMH, KEGG or MetaCyc, so a group may be only a fragment of its pathway.

reaction | equation | compartment | EC | gene rule | PMID
leucocyanidin,2-oxoglutarate:oxygen oxidoreductase | 1-Phosphatidyl-D-myo-inositol + UDP-N-acetyl-D-glucosamine <-> UDP + Glycan | cytoplasm | - | SETH2 | -
leucocyanidin,2-oxoglutarate:oxygen oxidoreductase | Dolichyl phosphate D-mannose + Glycan <-> Dolichyl phosphate + Glycan | cytoplasm | - | CALS1 or AT1G11880 or AT1G14070 or FUT6 or EBS3 or EBS1 or FUT13 or AT1G78800 or FUT2 or CALS5 or FUT10 or FUT5 or LEW3 or AT2G44660 or GAUT9 or QUA1 or SQD2 or ALG10 or AT5G14850 or PNT1 or AT5G38460 | -
leucocyanidin,2-oxoglutarate:oxygen oxidoreductase | Dolichyl phosphate D-mannose + Glycan <-> Dolichyl phosphate + Glycan | cytoplasm | - | CALS1 or AT1G11880 or AT1G14070 or FUT6 or EBS3 or EBS1 or FUT13 or AT1G78800 or FUT2 or CALS5 or FUT10 or FUT5 or LEW3 or AT2G44660 or GAUT9 or QUA1 or SQD2 or ALG10 or AT5G14850 or PNT1 or AT5G38460 | -